Pathway: Metabolic pathways - Listeria monocytogenes CLIP 80459 (serotype 4b) (part 1 of 6)
KEGG pathway lmc01100
Organism: Listeria monocytogenes CLIP 80459 (serotype 4b) (Prokaryotes > Bacteria > Bacilli > Listeria)
The steps and any description are KEGG's general ones. This genome's genes are matched to them by orthology.
Class: Pathway map

## Fatty acid biosynthesis, elongation (module M00083, complete in this genome)
Step 1: Acetyl-[acyl-carrier protein] + Malonyl-[acyl-carrier protein] <=> Acetoacetyl-[acp]. Acetyl-[acyl-carrier protein] + Malonyl-[acyl-carrier protein] <=> Acetoacetyl-[acp] + CO2 + Acyl-carrier protein (R04355, EC 2.3.1.179). Catalysed by 3-oxoacyl-[acyl-carrier-protein] synthase II: Lm4b_02228.
Step 2: Acetoacetyl-[acp] <=> (3R)-3-Hydroxybutanoyl-[acyl-carrier protein]. (3R)-3-Hydroxybutanoyl-[acyl-carrier protein] + NADP+ <=> Acetoacetyl-[acp] + NADPH + H+ (R04533, EC 1.1.1.100). Catalysed by 3-oxoacyl-[acyl-carrier protein] reductase: Lm4b_01403, fabG (Lm4b_01823), Lm4b_02788.
Step 3: (3R)-3-Hydroxybutanoyl-[acyl-carrier protein] <=> But-2-enoyl-[acyl-carrier protein]. (3R)-3-Hydroxybutanoyl-[acyl-carrier protein] <=> But-2-enoyl-[acyl-carrier protein] + H2O (R04428, EC 4.2.1.59). Catalysed by 3-hydroxyacyl-[acyl-carrier-protein] dehydratase: Lm4b_02493.
Step 4: But-2-enoyl-[acyl-carrier protein] <=> Butyryl-[acp]. Butyryl-[acp] + NAD+ <=> But-2-enoyl-[acyl-carrier protein] + NADH + H+ (R04429, EC 1.3.1.9). Catalysed by enoyl-[acyl-carrier protein] reductase I: Lm4b_00990; enoyl-[acyl-carrier protein] reductase II: Lm4b_00829. Alternatively: Butyryl-[acp] + NADP+ <=> But-2-enoyl-[acyl-carrier protein] + NADPH + H+ (R04430, EC 1.3.1.10, 1.3.1.104). Catalysed by enoyl-[acyl-carrier protein] reductase I: Lm4b_00990; enoyl-[acyl-carrier protein] reductase III: Lm4b_01702.
Step 5: Butyryl-[acp] + Malonyl-[acyl-carrier protein] <=> 3-Oxohexanoyl-[acp]. Butyryl-[acp] + Malonyl-[acyl-carrier protein] <=> 3-Oxohexanoyl-[acp] + CO2 + Acyl-carrier protein (R04952, EC 2.3.1.179). Catalysed by 3-oxoacyl-[acyl-carrier-protein] synthase II: Lm4b_02228.
Step 6: 3-Oxohexanoyl-[acp] <=> (3R)-3-Hydroxyhexanoyl-[acyl-carrier protein]. (3R)-3-Hydroxyhexanoyl-[acyl-carrier protein] + NADP+ <=> 3-Oxohexanoyl-[acp] + NADPH + H+ (R04953, EC 1.1.1.100). Catalysed by 3-oxoacyl-[acyl-carrier protein] reductase: Lm4b_01403, fabG, Lm4b_02788.
Step 7: (3R)-3-Hydroxyhexanoyl-[acyl-carrier protein] <=> trans-Hex-2-enoyl-[acp]. (3R)-3-Hydroxyhexanoyl-[acyl-carrier protein] <=> trans-Hex-2-enoyl-[acp] + H2O (R04954, EC 4.2.1.59). Catalysed by 3-hydroxyacyl-[acyl-carrier-protein] dehydratase: Lm4b_02493.
Step 8: trans-Hex-2-enoyl-[acp] <=> Hexanoyl-[acp]. Hexanoyl-[acp] + NAD+ <=> trans-Hex-2-enoyl-[acp] + NADH + H+ (R04955, EC 1.3.1.9). Catalysed by enoyl-[acyl-carrier protein] reductase I: Lm4b_00990; enoyl-[acyl-carrier protein] reductase II: Lm4b_00829. Alternatively: Hexanoyl-[acp] + NADP+ <=> trans-Hex-2-enoyl-[acp] + NADPH + H+ (R04956, EC 1.3.1.10, 1.3.1.104). Catalysed by enoyl-[acyl-carrier protein] reductase I: Lm4b_00990; enoyl-[acyl-carrier protein] reductase III: Lm4b_01702.
Step 9: Hexanoyl-[acp] + Malonyl-[acyl-carrier protein] <=> 3-Oxooctanoyl-[acp]. Hexanoyl-[acp] + Malonyl-[acyl-carrier protein] <=> 3-Oxooctanoyl-[acp] + CO2 + Acyl-carrier protein (R04957, EC 2.3.1.179). Catalysed by 3-oxoacyl-[acyl-carrier-protein] synthase II: Lm4b_02228.
Step 10: 3-Oxooctanoyl-[acp] <=> (3R)-3-Hydroxyoctanoyl-[acyl-carrier protein]. (3R)-3-Hydroxyoctanoyl-[acyl-carrier protein] + NADP+ <=> 3-Oxooctanoyl-[acp] + NADPH + H+ (R04536, EC 1.1.1.100). Catalysed by 3-oxoacyl-[acyl-carrier protein] reductase: Lm4b_01403, fabG, Lm4b_02788.
Step 11: (3R)-3-Hydroxyoctanoyl-[acyl-carrier protein] <=> trans-Oct-2-enoyl-[acp]. (3R)-3-Hydroxyoctanoyl-[acyl-carrier protein] <=> trans-Oct-2-enoyl-[acp] + H2O (R04537, EC 4.2.1.59). Catalysed by 3-hydroxyacyl-[acyl-carrier-protein] dehydratase: Lm4b_02493.
Step 12: trans-Oct-2-enoyl-[acp] <=> Octanoyl-[acp]. Octanoyl-[acp] + NAD+ <=> trans-Oct-2-enoyl-[acp] + NADH + H+ (R04958, EC 1.3.1.9). Catalysed by enoyl-[acyl-carrier protein] reductase I: Lm4b_00990; enoyl-[acyl-carrier protein] reductase II: Lm4b_00829. Alternatively: Octanoyl-[acp] + NADP+ <=> trans-Oct-2-enoyl-[acp] + NADPH + H+ (R04959, EC 1.3.1.10, 1.3.1.104). Catalysed by enoyl-[acyl-carrier protein] reductase I: Lm4b_00990; enoyl-[acyl-carrier protein] reductase III: Lm4b_01702.
Step 13: Octanoyl-[acp] + Malonyl-[acyl-carrier protein] <=> 3-Oxodecanoyl-[acp]. Octanoyl-[acp] + Malonyl-[acyl-carrier protein] <=> 3-Oxodecanoyl-[acp] + CO2 + Acyl-carrier protein (R04960, EC 2.3.1.179). Catalysed by 3-oxoacyl-[acyl-carrier-protein] synthase II: Lm4b_02228.
Step 14: 3-Oxodecanoyl-[acp] <=> (3R)-3-Hydroxydecanoyl-[acyl-carrier protein]. (3R)-3-Hydroxydecanoyl-[acyl-carrier protein] + NADP+ <=> 3-Oxodecanoyl-[acp] + NADPH (R04534, EC 1.1.1.100). Catalysed by 3-oxoacyl-[acyl-carrier protein] reductase: Lm4b_01403, fabG, Lm4b_02788.
Step 15: (3R)-3-Hydroxydecanoyl-[acyl-carrier protein] <=> trans-Dec-2-enoyl-[acp]. (3R)-3-Hydroxydecanoyl-[acyl-carrier protein] <=> trans-Dec-2-enoyl-[acp] + H2O (R04535, EC 4.2.1.59). Catalysed by 3-hydroxyacyl-[acyl-carrier-protein] dehydratase: Lm4b_02493.
Step 16: trans-Dec-2-enoyl-[acp] <=> Decanoyl-[acp]. Decanoyl-[acp] + NAD+ <=> trans-Dec-2-enoyl-[acp] + NADH + H+ (R04961, EC 1.3.1.9). Catalysed by enoyl-[acyl-carrier protein] reductase I: Lm4b_00990; enoyl-[acyl-carrier protein] reductase II: Lm4b_00829. Alternatively: Decanoyl-[acp] + NADP+ <=> trans-Dec-2-enoyl-[acp] + NADPH + H+ (R04962, EC 1.3.1.10, 1.3.1.104). Catalysed by enoyl-[acyl-carrier protein] reductase I: Lm4b_00990; enoyl-[acyl-carrier protein] reductase III: Lm4b_01702.
Step 17: Decanoyl-[acp] + Malonyl-[acyl-carrier protein] <=> 3-Oxododecanoyl-[acp]. Decanoyl-[acp] + Malonyl-[acyl-carrier protein] <=> 3-Oxododecanoyl-[acp] + CO2 + Acyl-carrier protein (R04963, EC 2.3.1.179). Catalysed by 3-oxoacyl-[acyl-carrier-protein] synthase II: Lm4b_02228.
Step 18: 3-Oxododecanoyl-[acp] <=> (3R)-3-Hydroxydodecanoyl-[acyl-carrier protein]. (3R)-3-Hydroxydodecanoyl-[acyl-carrier protein] + NADP+ <=> 3-Oxododecanoyl-[acp] + NADPH + H+ (R04964, EC 1.1.1.100). Catalysed by 3-oxoacyl-[acyl-carrier protein] reductase: Lm4b_01403, fabG, Lm4b_02788.
Step 19: (3R)-3-Hydroxydodecanoyl-[acyl-carrier protein] <=> trans-Dodec-2-enoyl-[acp]. (3R)-3-Hydroxydodecanoyl-[acyl-carrier protein] <=> trans-Dodec-2-enoyl-[acp] + H2O (R04965, EC 4.2.1.59). Catalysed by 3-hydroxyacyl-[acyl-carrier-protein] dehydratase: Lm4b_02493.
Step 20: trans-Dodec-2-enoyl-[acp] <=> Dodecanoyl-[acyl-carrier protein]. Dodecanoyl-[acyl-carrier protein] + NAD+ <=> trans-Dodec-2-enoyl-[acp] + NADH + H+ (R04724, EC 1.3.1.9). Catalysed by enoyl-[acyl-carrier protein] reductase I: Lm4b_00990; enoyl-[acyl-carrier protein] reductase II: Lm4b_00829. Alternatively: Dodecanoyl-[acyl-carrier protein] + NADP+ <=> trans-Dodec-2-enoyl-[acp] + NADPH + H+ (R04725, EC 1.3.1.10, 1.3.1.104). Catalysed by enoyl-[acyl-carrier protein] reductase I: Lm4b_00990; enoyl-[acyl-carrier protein] reductase III: Lm4b_01702.
Step 21: Dodecanoyl-[acyl-carrier protein] + Malonyl-[acyl-carrier protein] <=> 3-Oxotetradecanoyl-[acp]. Dodecanoyl-[acyl-carrier protein] + Malonyl-[acyl-carrier protein] <=> 3-Oxotetradecanoyl-[acp] + CO2 + Acyl-carrier protein (R04726, EC 2.3.1.179). Catalysed by 3-oxoacyl-[acyl-carrier-protein] synthase II: Lm4b_02228.
Step 22: 3-Oxotetradecanoyl-[acp] <=> (3R)-3-Hydroxytetradecanoyl-[acyl-carrier protein]. (3R)-3-Hydroxytetradecanoyl-[acyl-carrier protein] + NADP+ <=> 3-Oxotetradecanoyl-[acp] + NADPH + H+ (R04566, EC 1.1.1.100). Catalysed by 3-oxoacyl-[acyl-carrier protein] reductase: Lm4b_01403, fabG, Lm4b_02788.
Step 23: (3R)-3-Hydroxytetradecanoyl-[acyl-carrier protein] <=> trans-Tetradec-2-enoyl-[acp]. (3R)-3-Hydroxytetradecanoyl-[acyl-carrier protein] <=> trans-Tetradec-2-enoyl-[acp] + H2O (R04568, EC 4.2.1.59). Catalysed by 3-hydroxyacyl-[acyl-carrier-protein] dehydratase: Lm4b_02493.
Step 24: trans-Tetradec-2-enoyl-[acp] <=> Tetradecanoyl-[acp]. Tetradecanoyl-[acp] + NAD+ <=> trans-Tetradec-2-enoyl-[acp] + NADH + H+ (R04966, EC 1.3.1.9). Catalysed by enoyl-[acyl-carrier protein] reductase I: Lm4b_00990; enoyl-[acyl-carrier protein] reductase II: Lm4b_00829. Alternatively: Tetradecanoyl-[acp] + NADP+ <=> trans-Tetradec-2-enoyl-[acp] + NADPH + H+ (R04967, EC 1.3.1.10, 1.3.1.104). Catalysed by enoyl-[acyl-carrier protein] reductase I: Lm4b_00990; enoyl-[acyl-carrier protein] reductase III: Lm4b_01702.
Step 25: Tetradecanoyl-[acp] + Malonyl-[acyl-carrier protein] <=> 3-Oxohexadecanoyl-[acp]. Tetradecanoyl-[acp] + Malonyl-[acyl-carrier protein] <=> 3-Oxohexadecanoyl-[acp] + CO2 + Acyl-carrier protein (R04968, EC 2.3.1.179). Catalysed by 3-oxoacyl-[acyl-carrier-protein] synthase II: Lm4b_02228.
Step 26: 3-Oxohexadecanoyl-[acp] <=> (3R)-3-Hydroxypalmitoyl-[acyl-carrier protein]. (3R)-3-Hydroxypalmitoyl-[acyl-carrier protein] + NADP+ <=> 3-Oxohexadecanoyl-[acp] + NADPH + H+ (R04543, EC 1.1.1.100). Catalysed by 3-oxoacyl-[acyl-carrier protein] reductase: Lm4b_01403, fabG, Lm4b_02788.
Step 27: (3R)-3-Hydroxypalmitoyl-[acyl-carrier protein] <=> trans-Hexadec-2-enoyl-[acp]. (3R)-3-Hydroxypalmitoyl-[acyl-carrier protein] <=> trans-Hexadec-2-enoyl-[acp] + H2O (R04544, EC 4.2.1.59). Catalysed by 3-hydroxyacyl-[acyl-carrier-protein] dehydratase: Lm4b_02493.
Step 28: trans-Hexadec-2-enoyl-[acp] <=> Hexadecanoyl-[acp]. Hexadecanoyl-[acp] + NAD+ <=> trans-Hexadec-2-enoyl-[acp] + NADH + H+ (R04969, EC 1.3.1.9). Catalysed by enoyl-[acyl-carrier protein] reductase I: Lm4b_00990; enoyl-[acyl-carrier protein] reductase II: Lm4b_00829. Alternatively: Hexadecanoyl-[acp] + NADP+ <=> trans-Hexadec-2-enoyl-[acp] + NADPH + H+ (R04970, EC 1.3.1.10, 1.3.1.104). Catalysed by enoyl-[acyl-carrier protein] reductase I: Lm4b_00990; enoyl-[acyl-carrier protein] reductase III: Lm4b_01702.

## Cobalamin biosynthesis, anaerobic, uroporphyrinogen III => sirohydrochlorin => cobyrinate a,c-diamide (module M00924, complete in this genome)
Step 1: Uroporphyrinogen III <=> Precorrin 2. 2 S-Adenosyl-L-methionine + Uroporphyrinogen III <=> 2 S-Adenosyl-L-homocysteine + Precorrin 2 (R03194, EC 2.1.1.107). Catalysed by uroporphyrinogen III methyltransferase / synthase: Lm4b_01205.
Step 2: Precorrin 2 <=> Sirohydrochlorin. Precorrin 2 + NAD+ <=> Sirohydrochlorin + NADH + H+ (R03947, EC 1.3.1.76). Catalysed by precorrin-2 dehydrogenase: Lm4b_01146.
Step 3: Sirohydrochlorin <=> Cobalt-sirohydrochlorin. Sirohydrochlorin + Cobalt ion <=> Cobalt-sirohydrochlorin + 2 H+ (R05807, EC 4.99.1.3). Catalysed by sirohydrochlorin cobaltochelatase: cbiK (Lm4b_01206).
Step 4: Cobalt-sirohydrochlorin <=> Cobalt-factor III. Cobalt-sirohydrochlorin + S-Adenosyl-L-methionine <=> Cobalt-factor III + S-Adenosyl-L-homocysteine (R05808, EC 2.1.1.151). Catalysed by precorrin-2/cobalt-factor-2 C20-methyltransferase: cbiL (Lm4b_01207).
Step 5: Cobalt-factor III <=> Cobalt-precorrin 4. S-Adenosyl-L-methionine + Cobalt-factor III + Reduced acceptor <=> S-Adenosyl-L-homocysteine + Cobalt-precorrin 4 + Acceptor (R11580, EC 2.1.1.272). Catalysed by precorrin-3B C17-methyltransferase / cobalt-factor III methyltransferase: cbiH (Lm4b_01203).
Step 6: Cobalt-precorrin 4 <=> Cobalt-precorrin 5A. Cobalt-precorrin 4 + S-Adenosyl-L-methionine <=> Cobalt-precorrin 5A + S-Adenosyl-L-homocysteine (R05810, EC 2.1.1.271). Catalysed by precorrin-4/cobalt-precorrin-4 C11-methyltransferase: cbiF (Lm4b_01201).
Step 7: Cobalt-precorrin 5A <=> Cobalt-precorrin 5B. Cobalt-precorrin 5A + H2O <=> Cobalt-precorrin 5B + Acetaldehyde (R07772, EC 3.7.1.12). Catalysed by cobalt-precorrin 5A hydrolase: cbiG (Lm4b_01202).
Step 8: Cobalt-precorrin 5B <=> Cobalt-precorrin 6. Cobalt-precorrin 5B + S-Adenosyl-L-methionine <=> Cobalt-precorrin 6 + S-Adenosyl-L-homocysteine (R07773, EC 2.1.1.195). Catalysed by cobalt-precorrin-5B (C1)-methyltransferase: cbiD (Lm4b_01198).
Step 9: Cobalt-precorrin 6 <=> Cobalt-dihydro-precorrin 6. Cobalt-precorrin 6 + NADH + H+ <=> Cobalt-dihydro-precorrin 6 + NAD+ (R05812, EC 1.3.1.106). Catalysed by precorrin-6A/cobalt-precorrin-6A reductase: Lm4b_01204.
Step 10: Cobalt-dihydro-precorrin 6 <=> Cobalt-precorrin 7. Cobalt-dihydro-precorrin 6 + S-Adenosyl-L-methionine <=> Cobalt-precorrin 7 + S-Adenosyl-L-homocysteine + CO2 (R07774, EC 2.1.1.196). Catalysed by cobalt-precorrin-6B (C15)-methyltransferase: Lm4b_01200.
Step 11: Cobalt-precorrin 7 <=> Cobalt-precorrin 8. Cobalt-precorrin 7 + S-Adenosyl-L-methionine <=> Cobalt-precorrin 8 + S-Adenosyl-L-homocysteine (R07775, EC 2.1.1.289). Catalysed by cobalt-precorrin-7 (C5)-methyltransferase: cbiE (Lm4b_01199).
Step 12: Cobalt-precorrin 8 <=> Cobyrinate (R05814, EC 5.4.99.60). Catalysed by precorrin-8X/cobalt-precorrin-8 methylmutase: Lm4b_01197.
Step 13: Cobyrinate <=> Cob(II)yrinate a,c diamide. Cobyrinate + 2 L-Glutamine + 2 ATP + 2 H2O <=> Cob(II)yrinate a,c diamide + 2 L-Glutamate + 2 ADP + 2 Orthophosphate (R05815, EC 6.3.5.11). Catalysed by cobyrinic acid a,c-diamide synthase: cbiA (Lm4b_01195).

## Tetrahydrofolate biosynthesis, GTP => THF (module M00126, complete in this genome)
Step 1: GTP <=> Formamidopyrimidine nucleoside triphosphate. GTP + H2O <=> Formamidopyrimidine nucleoside triphosphate (R00428, EC 3.5.4.16). Catalysed by GTP cyclohydrolase IA: Lm4b_01950.
Step 2: Formamidopyrimidine nucleoside triphosphate <=> 2,5-Diaminopyrimidine nucleoside triphosphate. Formamidopyrimidine nucleoside triphosphate + H2O <=> 2,5-Diaminopyrimidine nucleoside triphosphate + Formate (R05046, EC 3.5.4.16). Catalysed by GTP cyclohydrolase IA: Lm4b_01950.
Step 3: 2,5-Diaminopyrimidine nucleoside triphosphate <=> 2,5-Diamino-6-(5'-triphosphoryl-3',4'-trihydroxy-2'-oxopentyl)-amino-4-oxopyrimidine (R05048, EC 3.5.4.16). Catalysed by GTP cyclohydrolase IA: Lm4b_01950.
Step 4: 2,5-Diamino-6-(5'-triphosphoryl-3',4'-trihydroxy-2'-oxopentyl)-amino-4-oxopyrimidine <=> 7,8-Dihydroneopterin 3'-triphosphate. 7,8-Dihydroneopterin 3'-triphosphate + H2O <=> 2,5-Diamino-6-(5'-triphosphoryl-3',4'-trihydroxy-2'-oxopentyl)-amino-4-oxopyrimidine (R04639, EC 3.5.4.16). Catalysed by GTP cyclohydrolase IA: Lm4b_01950.
Step 5: 7,8-Dihydroneopterin 3'-triphosphate <=> Dihydroneopterin phosphate. 7,8-Dihydroneopterin 3'-triphosphate + H2O <=> Dihydroneopterin phosphate + Diphosphate (R04638, EC 3.6.1.67). Catalysed by dihydroneopterin triphosphate diphosphatase: Lm4b_02673.
Step 6: Dihydroneopterin phosphate <=> 7,8-Dihydroneopterin. Reaction R04621. No gene is listed for this step.
Step 7: 7,8-Dihydroneopterin <=> 6-(Hydroxymethyl)-7,8-dihydropterin. 7,8-Dihydroneopterin <=> Glycolaldehyde + 6-(Hydroxymethyl)-7,8-dihydropterin (R03504, EC 4.1.2.25). Catalysed by 7,8-dihydroneopterin aldolase/epimerase/oxygenase: folA (Lm4b_00223).
Step 8: 6-(Hydroxymethyl)-7,8-dihydropterin <=> 6-Hydroxymethyl-7,8-dihydropterin diphosphate. ATP + 6-(Hydroxymethyl)-7,8-dihydropterin <=> AMP + 6-Hydroxymethyl-7,8-dihydropterin diphosphate (R03503, EC 2.7.6.3). Catalysed by 2-amino-4-hydroxy-6-hydroxymethyldihydropteridine diphosphokinase: folK (Lm4b_00224).
Step 9: From the product of step 7: 6-(Hydroxymethyl)-7,8-dihydropterin <=> Dihydropteroate. 6-(Hydroxymethyl)-7,8-dihydropterin + 4-Aminobenzoate <=> Dihydropteroate + H2O (R03066, EC 2.5.1.15). Catalysed by dihydropteroate synthase: sul (Lm4b_00222).
Step 10: From the product of step 8: 6-Hydroxymethyl-7,8-dihydropterin diphosphate <=> Dihydropteroate. 6-Hydroxymethyl-7,8-dihydropterin diphosphate + 4-Aminobenzoate <=> Diphosphate + Dihydropteroate (R03067, EC 2.5.1.15). Catalysed by dihydropteroate synthase: sul.
Step 11: Dihydropteroate <=> Dihydrofolate. ATP + Dihydropteroate + L-Glutamate <=> ADP + Orthophosphate + Dihydrofolate (R02237, EC 6.3.2.12, 6.3.2.17). Catalysed by dihydrofolate synthase / folylpolyglutamate synthase: folC (Lm4b_01562).
Step 12: Dihydrofolate <=> Tetrahydrofolate. Tetrahydrofolate + NAD+ <=> Dihydrofolate + NADH + H+ (R00936, EC 1.5.1.3). Catalysed by dihydrofolate reductase: Lm4b_01890. Alternatively: Tetrahydrofolate + NADP+ <=> Dihydrofolate + NADPH + H+ (R00939, EC 1.5.1.3). Catalysed by dihydrofolate reductase: Lm4b_01890.

## Pentose phosphate pathway (Pentose phosphate cycle) (module M00004, complete in this genome)
Step 1: beta-D-Glucose 6-phosphate <=> D-Glucono-1,5-lactone 6-phosphate. beta-D-Glucose 6-phosphate + NADP+ <=> D-Glucono-1,5-lactone 6-phosphate + NADPH + H+ (R02736, EC 1.1.1.363, 1.1.1.49). Catalysed by glucose-6-phosphate 1-dehydrogenase: Lm4b_01990. Alternatively: beta-D-Glucose 6-phosphate + NAD+ <=> D-Glucono-1,5-lactone 6-phosphate + NADH + H+ (R10907, EC 1.1.1.363). Catalysed by glucose-6-phosphate 1-dehydrogenase: Lm4b_01990.
Step 2: D-Glucono-1,5-lactone 6-phosphate <=> 6-Phospho-D-gluconate. D-Glucono-1,5-lactone 6-phosphate + H2O <=> 6-Phospho-D-gluconate (R02035, EC 3.1.1.31). Catalysed by 6-phosphogluconolactonase: unnamed protein product (Lm4b_00584).
Step 3: 6-Phospho-D-gluconate <=> D-Ribulose 5-phosphate. 6-Phospho-D-gluconate + NADP+ <=> D-Ribulose 5-phosphate + CO2 + NADPH + H+ (R01528, EC 1.1.1.44). Catalysed by 6-phosphogluconate dehydrogenase: Lm4b_01385. Alternatively: 6-Phospho-D-gluconate + NAD+ <=> D-Ribulose 5-phosphate + CO2 + NADH + H+ (R10221, EC 1.1.1.343). Catalysed by 6-phosphogluconate dehydrogenase: Lm4b_01385.
Step 4: D-Ribulose 5-phosphate <=> D-Xylulose 5-phosphate (R01529, EC 5.1.3.1). Catalysed by ribulose-phosphate 3-epimerase: Lm4b_00521, Lm4b_00527, Lm4b_01834, Lm4b_02632, Lm4b_02634.
Step 5: From the product of step 3: D-Ribulose 5-phosphate <=> D-Ribose 5-phosphate. D-Ribose 5-phosphate <=> D-Ribulose 5-phosphate (R01056, EC 5.3.1.6). Catalysed by ribose 5-phosphate isomerase A: Lm4b_00995; ribose 5-phosphate isomerase B: Lm4b_00363, Lm4b_00520, Lm4b_02635, Lm4b_02647.
Step 6: D-Ribose 5-phosphate + D-Xylulose 5-phosphate <=> Sedoheptulose 7-phosphate + D-Glyceraldehyde 3-phosphate. Sedoheptulose 7-phosphate + D-Glyceraldehyde 3-phosphate <=> D-Ribose 5-phosphate + D-Xylulose 5-phosphate (R01641, EC 2.2.1.1). Catalysed by transketolase: Lm4b_00360, Lm4b_01052, Lm4b_01053, tkt (Lm4b_01314), Lm4b_02633.
Step 7: Sedoheptulose 7-phosphate + D-Glyceraldehyde 3-phosphate <=> D-Erythrose 4-phosphate + D-Fructose 6-phosphate (R08575, EC 2.2.1.2). Catalysed by transaldolase: Lm4b_00361, Lm4b_02717.
Step 8: D-Erythrose 4-phosphate + D-Xylulose 5-phosphate <=> D-Fructose 6-phosphate + D-Glyceraldehyde 3-phosphate. D-Fructose 6-phosphate + D-Glyceraldehyde 3-phosphate <=> D-Erythrose 4-phosphate + D-Xylulose 5-phosphate (R01067, EC 2.2.1.1). Catalysed by transketolase: Lm4b_00360, Lm4b_01052, Lm4b_01053, tkt, Lm4b_02633.
Step 9: D-Fructose 6-phosphate <=> alpha-D-Glucose 6-phosphate. alpha-D-Glucose 6-phosphate <=> D-Fructose 6-phosphate (R13199, EC 5.3.1.9). Catalysed by glucose-6-phosphate isomerase: pgi (Lm4b_02337).
Step 10: alpha-D-Glucose 6-phosphate <=> beta-D-Glucose 6-phosphate (R02739, EC 5.3.1.9). Catalysed by glucose-6-phosphate isomerase: pgi.

## Valine/isoleucine biosynthesis, pyruvate => valine / 2-oxobutanoate => isoleucine (module M00019, complete in this genome)
Step 1: Pyruvate <=> (S)-2-Acetolactate. (S)-2-Acetolactate + CO2 <=> 2 Pyruvate (R00226, EC 2.2.1.6). Catalysed by acetolactate synthase I/II/III large subunit: ilvB (Lm4b_01996), alsS (Lm4b_02018); acetolactate synthase I/III small subunit: ilvN (Lm4b_01997).
Step 2: (S)-2-Acetolactate <=> 3-Hydroxy-3-methyl-2-oxobutanoic acid (R05071, EC 1.1.1.86). Catalysed by ketol-acid reductoisomerase: ilvC (Lm4b_01998).
Step 3: 3-Hydroxy-3-methyl-2-oxobutanoic acid => (R)-2,3-Dihydroxy-3-methylbutanoate. (R)-2,3-Dihydroxy-3-methylbutanoate + NADP+ <=> 3-Hydroxy-3-methyl-2-oxobutanoic acid + NADPH + H+ (R04440, EC 1.1.1.86). Catalysed by ketol-acid reductoisomerase: ilvC.
* Alternative to steps 2-3: (S)-2-Acetolactate => (R)-2,3-Dihydroxy-3-methylbutanoate. (R)-2,3-Dihydroxy-3-methylbutanoate + NADP+ <=> (S)-2-Acetolactate + NADPH + H+ (R04439, EC 1.1.1.86). Catalysed by ketol-acid reductoisomerase: ilvC.
Step 4: (R)-2,3-Dihydroxy-3-methylbutanoate <=> 3-Methyl-2-oxobutanoic acid. (R)-2,3-Dihydroxy-3-methylbutanoate <=> 3-Methyl-2-oxobutanoic acid + H2O (R04441, EC 4.2.1.9). Catalysed by dihydroxy-acid dehydratase: ilvD (Lm4b_01995).
Step 5: 3-Methyl-2-oxobutanoic acid <=> L-Valine. L-Valine + 2-Oxoglutarate <=> 3-Methyl-2-oxobutanoic acid + L-Glutamate (R01214, EC 2.6.1.42). Catalysed by branched-chain amino acid aminotransferase: Lm4b_00998.
Step 6: New starting compound: 2-Oxobutanoate <=> (S)-2-Aceto-2-hydroxybutanoate. Pyruvate + 2-Oxobutanoate <=> (S)-2-Aceto-2-hydroxybutanoate + CO2 (R08648, EC 2.2.1.6). Catalysed by acetolactate synthase I/II/III large subunit: ilvB, alsS; acetolactate synthase I/III small subunit: ilvN.
Step 7: (S)-2-Aceto-2-hydroxybutanoate <=> (R)-3-Hydroxy-3-methyl-2-oxopentanoate (R05069, EC 1.1.1.86). Catalysed by ketol-acid reductoisomerase: ilvC.
Step 8: (R)-3-Hydroxy-3-methyl-2-oxopentanoate => (R)-2,3-Dihydroxy-3-methylpentanoate. (R)-2,3-Dihydroxy-3-methylpentanoate + NADP+ <=> (R)-3-Hydroxy-3-methyl-2-oxopentanoate + NADPH + H+ (R05068, EC 1.1.1.86). Catalysed by ketol-acid reductoisomerase: ilvC.
Step 9: (R)-2,3-Dihydroxy-3-methylpentanoate <=> (S)-3-Methyl-2-oxopentanoic acid. (R)-2,3-Dihydroxy-3-methylpentanoate <=> (S)-3-Methyl-2-oxopentanoic acid + H2O (R05070, EC 4.2.1.9). Catalysed by dihydroxy-acid dehydratase: ilvD.
Step 10: (S)-3-Methyl-2-oxopentanoic acid <=> L-Isoleucine. L-Isoleucine + 2-Oxoglutarate <=> (S)-3-Methyl-2-oxopentanoic acid + L-Glutamate (R02199, EC 2.6.1.42). Catalysed by branched-chain amino acid aminotransferase: Lm4b_00998.

## De novo purine biosynthesis, PRPP + glutamine => IMP (module M00048, complete in this genome)
Step 1: 5-Phospho-alpha-D-ribose 1-diphosphate + L-Glutamine <=> 5-Phosphoribosylamine. 5-Phosphoribosylamine + Diphosphate + L-Glutamate <=> L-Glutamine + 5-Phospho-alpha-D-ribose 1-diphosphate + H2O (R01072, EC 2.4.2.14). Catalysed by amidophosphoribosyltransferase: purF (Lm4b_01782).
Step 2: 5-Phosphoribosylamine <=> 5'-Phosphoribosylglycinamide. ATP + 5-Phosphoribosylamine + Glycine <=> ADP + Orthophosphate + 5'-Phosphoribosylglycinamide (R04144, EC 6.3.4.13). Catalysed by phosphoribosylamine---glycine ligase: purD (Lm4b_01778).
Step 3: 5'-Phosphoribosylglycinamide <=> 5'-Phosphoribosyl-N-formylglycinamide. 10-Formyltetrahydrofolate + 5'-Phosphoribosylglycinamide <=> Tetrahydrofolate + 5'-Phosphoribosyl-N-formylglycinamide (R04325, EC 2.1.2.2). Catalysed by phosphoribosylglycinamide formyltransferase 1: purN (Lm4b_01780).
Step 4: 5'-Phosphoribosyl-N-formylglycinamide <=> 2-(Formamido)-N1-(5'-phosphoribosyl)acetamidine. ATP + 5'-Phosphoribosyl-N-formylglycinamide + L-Glutamine + H2O <=> ADP + Orthophosphate + 2-(Formamido)-N1-(5'-phosphoribosyl)acetamidine + L-Glutamate (R04463, EC 6.3.5.3). Catalysed by phosphoribosylformylglycinamidine synthase subunit PurS: Lm4b_01785; phosphoribosylformylglycinamidine synthase subunit PurQ / glutaminase: purL (Lm4b_01784); phosphoribosylformylglycinamidine synthase subunit PurL: purQ (Lm4b_01783).
Step 5: 2-(Formamido)-N1-(5'-phosphoribosyl)acetamidine <=> Aminoimidazole ribotide. ATP + 2-(Formamido)-N1-(5'-phosphoribosyl)acetamidine <=> ADP + Orthophosphate + Aminoimidazole ribotide (R04208, EC 6.3.3.1). Catalysed by phosphoribosylformylglycinamidine cyclo-ligase: purM (Lm4b_01781).
Step 6: Aminoimidazole ribotide <=> 5-Carboxyamino-1-(5-phospho-D-ribosyl)imidazole. ATP + Aminoimidazole ribotide + HCO3- <=> ADP + Orthophosphate + 5-Carboxyamino-1-(5-phospho-D-ribosyl)imidazole (R07404, EC 6.3.4.18). Catalysed by 5-(carboxyamino)imidazole ribonucleotide synthase: purK (Lm4b_01788).
Step 7: 5-Carboxyamino-1-(5-phospho-D-ribosyl)imidazole <=> 1-(5-Phospho-D-ribosyl)-5-amino-4-imidazolecarboxylate (R07405, EC 5.4.99.18). Catalysed by 5-(carboxyamino)imidazole ribonucleotide mutase: purE (Lm4b_01789).
Step 8: 1-(5-Phospho-D-ribosyl)-5-amino-4-imidazolecarboxylate <=> 1-(5'-Phosphoribosyl)-5-amino-4-(N-succinocarboxamide)-imidazole. ATP + 1-(5-Phospho-D-ribosyl)-5-amino-4-imidazolecarboxylate + L-Aspartate <=> ADP + Orthophosphate + 1-(5'-Phosphoribosyl)-5-amino-4-(N-succinocarboxamide)-imidazole (R04591, EC 6.3.2.6). Catalysed by phosphoribosylaminoimidazole-succinocarboxamide synthase: purC (Lm4b_01786).
Step 9: 1-(5'-Phosphoribosyl)-5-amino-4-(N-succinocarboxamide)-imidazole <=> 1-(5'-Phosphoribosyl)-5-amino-4-imidazolecarboxamide. 1-(5'-Phosphoribosyl)-5-amino-4-(N-succinocarboxamide)-imidazole <=> Fumarate + 1-(5'-Phosphoribosyl)-5-amino-4-imidazolecarboxamide (R04559, EC 4.3.2.2). Catalysed by adenylosuccinate lyase: purB (Lm4b_01787).
Step 10: 1-(5'-Phosphoribosyl)-5-amino-4-imidazolecarboxamide <=> 1-(5'-Phosphoribosyl)-5-formamido-4-imidazolecarboxamide. 10-Formyltetrahydrofolate + 1-(5'-Phosphoribosyl)-5-amino-4-imidazolecarboxamide <=> Tetrahydrofolate + 1-(5'-Phosphoribosyl)-5-formamido-4-imidazolecarboxamide (R04560, EC 2.1.2.3). Catalysed by phosphoribosylaminoimidazolecarboxamide formyltransferase / IMP cyclohydrolase: purH (Lm4b_01779).
Step 11: 1-(5'-Phosphoribosyl)-5-formamido-4-imidazolecarboxamide <=> IMP. IMP + H2O <=> 1-(5'-Phosphoribosyl)-5-formamido-4-imidazolecarboxamide (R01127, EC 3.5.4.10). Catalysed by phosphoribosylaminoimidazolecarboxamide formyltransferase / IMP cyclohydrolase: purH.

## Histidine biosynthesis, PRPP => histidine (module M00026, complete in this genome)
Step 1: 5-Phospho-alpha-D-ribose 1-diphosphate <=> 1-(5-Phospho-D-ribosyl)-ATP. 1-(5-Phospho-D-ribosyl)-ATP + Diphosphate <=> ATP + 5-Phospho-alpha-D-ribose 1-diphosphate (R01071, EC 2.4.2.17). Catalysed by ATP phosphoribosyltransferase: hisG (Lm4b_00594); ATP phosphoribosyltransferase regulatory subunit: hisZ (Lm4b_00595).
Step 2: 1-(5-Phospho-D-ribosyl)-ATP <=> Phosphoribosyl-AMP. 1-(5-Phospho-D-ribosyl)-ATP + H2O <=> Phosphoribosyl-AMP + Diphosphate (R04035, EC 3.6.1.31). Catalysed by phosphoribosyl-ATP pyrophosphohydrolase: Lm4b_00587.
Step 3: Phosphoribosyl-AMP <=> 5-(5-Phospho-D-ribosylaminoformimino)-1-(5-phosphoribosyl)-imidazole-4-carboxamide. Phosphoribosyl-AMP + H2O <=> 5-(5-Phospho-D-ribosylaminoformimino)-1-(5-phosphoribosyl)-imidazole-4-carboxamide (R04037, EC 3.5.4.19). Catalysed by phosphoribosyl-AMP cyclohydrolase: Lm4b_00588.
Step 4: 5-(5-Phospho-D-ribosylaminoformimino)-1-(5-phosphoribosyl)-imidazole-4-carboxamide <=> N-(5'-Phospho-D-1'-ribulosylformimino)-5-amino-1-(5''-phospho-D-ribosyl)-4-imidazolecarboxamide (R04640, EC 5.3.1.16). Catalysed by phosphoribosylformimino-5-aminoimidazole carboxamide ribotide isomerase: hisA (Lm4b_00590).
Step 5: N-(5'-Phospho-D-1'-ribulosylformimino)-5-amino-1-(5''-phospho-D-ribosyl)-4-imidazolecarboxamide <=> D-erythro-1-(Imidazol-4-yl)glycerol 3-phosphate. N-(5'-Phospho-D-1'-ribulosylformimino)-5-amino-1-(5''-phospho-D-ribosyl)-4-imidazolecarboxamide + L-Glutamine <=> D-erythro-1-(Imidazol-4-yl)glycerol 3-phosphate + 1-(5'-Phosphoribosyl)-5-amino-4-imidazolecarboxamide + L-Glutamate (R04558, EC 4.3.2.10). Catalysed by imidazole glycerol-phosphate synthase subunit HisF: hisF (Lm4b_00589); imidazole glycerol-phosphate synthase subunit HisH: hisH (Lm4b_00591).
Step 6: D-erythro-1-(Imidazol-4-yl)glycerol 3-phosphate <=> 3-(Imidazol-4-yl)-2-oxopropyl phosphate. D-erythro-1-(Imidazol-4-yl)glycerol 3-phosphate <=> 3-(Imidazol-4-yl)-2-oxopropyl phosphate + H2O (R03457, EC 4.2.1.19). Catalysed by imidazoleglycerol-phosphate dehydratase: hisB (Lm4b_00592).
Step 7: 3-(Imidazol-4-yl)-2-oxopropyl phosphate <=> L-Histidinol phosphate. L-Histidinol phosphate + 2-Oxoglutarate <=> 3-(Imidazol-4-yl)-2-oxopropyl phosphate + L-Glutamate (R03243, EC 2.6.1.9). Catalysed by histidinol-phosphate aminotransferase: hisC (Lm4b_01942).
Step 8: L-Histidinol phosphate <=> L-Histidinol. L-Histidinol phosphate + H2O <=> L-Histidinol + Orthophosphate (R03013, EC 3.1.3.15). Catalysed by histidinol-phosphatase (PHP family): hisJ (Lm4b_00596).
Step 9: L-Histidinol <=> L-Histidinal. L-Histidinol + NAD+ <=> L-Histidinal + NADH + H+ (R03012, EC 1.1.1.23). Catalysed by histidinol dehydrogenase: hisD (Lm4b_00593).
Step 10: L-Histidinal <=> L-Histidine. L-Histidinal + H2O + NAD+ <=> L-Histidine + NADH + H+ (R01163, EC 1.1.1.23). Catalysed by histidinol dehydrogenase: hisD.

## Glycolysis (Embden-Meyerhof pathway), glucose => pyruvate (module M00001, complete in this genome)
Step 1: alpha-D-Glucose <=> alpha-D-Glucose 6-phosphate. ATP + alpha-D-Glucose <=> ADP + alpha-D-Glucose 6-phosphate (R01786, EC 2.7.1.2). Catalysed by glucokinase: Lm4b_01347.
Step 2: alpha-D-Glucose 6-phosphate <=> D-Fructose 6-phosphate. Reaction R13199 (pgi), as in step 9 of module M00004.
Step 3: D-Fructose 6-phosphate <=> D-Fructose 1,6-bisphosphate. ATP + D-Fructose 6-phosphate <=> ADP + D-Fructose 1,6-bisphosphate (R00756, EC 2.7.1.11). Catalysed by 6-phosphofructokinase 1: pfk (Lm4b_01582).
Step 4: D-Fructose 1,6-bisphosphate <=> Glycerone phosphate + D-Glyceraldehyde 3-phosphate (R01068, EC 4.1.2.13). Catalysed by fructose-bisphosphate aldolase, class II: Lm4b_00378, Lm4b_02157, Lm4b_02158.
Step 5: Glycerone phosphate <=> D-Glyceraldehyde 3-phosphate. D-Glyceraldehyde 3-phosphate <=> Glycerone phosphate (R01015, EC 5.3.1.1). Catalysed by triosephosphate isomerase (TIM): Lm4b_00364, tpi (Lm4b_02426).
Step 6: D-Glyceraldehyde 3-phosphate <=> 3-Phospho-D-glyceroyl phosphate. D-Glyceraldehyde 3-phosphate + Orthophosphate + NAD+ <=> 3-Phospho-D-glyceroyl phosphate + NADH + H+ (R01061, EC 1.2.1.12). Catalysed by glyceraldehyde 3-phosphate dehydrogenase (phosphorylating): gap (Lm4b_02428).
Step 7: 3-Phospho-D-glyceroyl phosphate <=> 3-Phospho-D-glycerate. ATP + 3-Phospho-D-glycerate <=> ADP + 3-Phospho-D-glyceroyl phosphate (R01512, EC 2.7.2.3). Catalysed by phosphoglycerate kinase: pgk (Lm4b_02427).
Step 8: 3-Phospho-D-glycerate <=> 2-Phospho-D-glycerate. 2-Phospho-D-glycerate <=> 3-Phospho-D-glycerate (R01518, EC 5.4.2.11, 5.4.2.12). Catalysed by 2,3-bisphosphoglycerate-dependent phosphoglycerate mutase: Lm4b_02232; 2,3-bisphosphoglycerate-independent phosphoglycerate mutase: pgm (Lm4b_02425).
Step 9: 2-Phospho-D-glycerate <=> Phosphoenolpyruvate. 2-Phospho-D-glycerate <=> Phosphoenolpyruvate + H2O (R00658, EC 4.2.1.11). Catalysed by enolase 1/2/3: eno (Lm4b_02424).
Step 10: Phosphoenolpyruvate <=> Pyruvate. ATP + Pyruvate <=> ADP + Phosphoenolpyruvate (R00200, EC 2.7.1.40). Catalysed by pyruvate kinase: pykA (Lm4b_01581).
